Folate biosynthesis in Clavibacter michiganensis subsp. sepedonicus (strain ATCC 33113 / JCM 9667)
Subsystem of Path2Models BMID000000140457, a genome-scale metabolic model of Clavibacter michiganensis subsp. sepedonicus (strain ATCC 33113 / JCM 9667). It holds 14 reactions and 8 genes.
The model assigns no subsystems; reactions are grouped by the KEGG pathway of their KEGG reaction, so a group may be only a fragment of its pathway. Arrows are two-way because the pipeline did not curate directions.

reaction | equation | compartment | EC | gene rule | PMID
chorismate:L-glutamine aminotransferase | chorismate(2-) + L-glutamine zwitterion <=> 4-amino-4-deoxychorismate(1-) + L-glutamate | intracellular | 2.6.1.85 | CMS_RS00090 | -
Tetrahydrofolyl-[Glu](n):L-glutamate gamma-ligase (ADP-forming) | Tetrahydrofolyl-[Glu](n) + ATP + L-glutamate <=> Tetrahydrofolyl-[Glu](n) + ADP + phosphate | intracellular | 6.3.2.17 | CMS_RS09040 | -
Tetrahydrofolate:L-glutamate gamma-ligase (ADP-forming) | ATP + (6S)-5,6,7,8-tetrahydrofolate + L-glutamate <=> a tetrahydrofolate-glutamate + ADP + phosphate | intracellular | 6.3.2.17 | CMS_RS09040 | -
7,8-dihydropteroate:L-glutamate ligase (ADP-forming) | H(+) + dihydrofolate(2-) + ADP + phosphate <=> ATP + L-glutamate + 7,8-dihydropteroate | intracellular | 6.3.2.12, 6.3.2.17 | CMS_RS09040 | -
2-amino-4-hydroxy-6-hydroxymethyl-7,8-dihydropteridine-diphosphate:4-aminobenzoate 2-amino-4-hydroxydihydropteridine-6-methenyltransferase | 2-Amino-4-hydroxy-6-hydroxymethyl-7,8-dihydropteridine diphosphate + 4-aminobenzoate <=> diphosphate(3-) + 7,8-dihydropteroate | intracellular | 2.5.1.15 | folP | -
2-amino-4-hydroxy-6-hydroxymethyl-7,8-dihydropteridine:4-aminobenzoate 2-amino-4-hydroxydihydropteridine-6-methenyltransferase | H2O + 7,8-dihydropteroate <=> 4-aminobenzoate + 2-amino-6-(hydroxymethyl)-7,8-dihydropteridin-4-ol | intracellular | 2.5.1.15 | folP | -
ATP:2-amino-4-hydroxy-6-hydroxymethyl-7,8-dihydropteridine 6'-pyrophosphotransferase | H(+) + 2-Amino-4-hydroxy-6-hydroxymethyl-7,8-dihydropteridine diphosphate + AMP <=> ATP + 2-amino-6-(hydroxymethyl)-7,8-dihydropteridin-4-ol | intracellular | 2.7.6.3 | folK | -
2-amino-4-hydroxy-6-(D-erythro-1,2,3-trihydroxypropyl)-7,8-dihydropteridine glycolaldehyde-lyase | 7,8-dihydroneopterin <=> glycolaldehyde + 2-amino-6-(hydroxymethyl)-7,8-dihydropteridin-4-ol | intracellular | 4.1.2.25 | folK | -
GTP 8,9-lyase (cyclic pyranopterin monophosphate-forming) | H2O + GTP <=> diphosphate(3-) + cyclic pyranopterin monophosphate hydrate | intracellular | 4.1.99.18 | moaC or moaA | -
R09395 | cyclic pyranopterin monophosphate hydrate + 2 a sulfur acceptor <=> Molybdopterin | intracellular | - | CMS_RS12270 | -
2-Amino-4-hydroxy-6-(erythro-1,2,3-trihydroxypropyl) dihydropteridine triphosphate hydrolase | H(+) + H2O + 7,8-dihydroneopterin 3'-triphosphate(4-) <=> 2,5-Diamino-6-(5'-triphosphoryl-3',4'-trihydroxy-2'-oxopentyl)- amino-4-oxopyrimidine | intracellular | 3.5.4.16 | folE | -
2,5-Diaminopyrimidine nucleoside triphosphate mutase | H(+) + triaminopyrimidine triphosphate <=> 2,5-Diamino-6-(5'-triphosphoryl-3',4'-trihydroxy-2'-oxopentyl)- amino-4-oxopyrimidine | intracellular | 3.5.4.16 | folE | -
GTP 8,9-hydrolase | H(+) + H2O + GTP <=> Formamidopyrimidine nucleoside triphosphate | intracellular | 3.5.4.16 | folE | -
formamidopyrimidine nucleoside triphosphate amidohydrolase | H2O + Formamidopyrimidine nucleoside triphosphate <=> 2 H(+) + formate + triaminopyrimidine triphosphate | intracellular | 3.5.4.16 | folE | -

Genes: CMS_RS00090, CMS_RS09040, folP, folK, folE, moaC, moaA, CMS_RS12270